Model Exported from COBRA Toolbox (emilpaulitz/PCM): MetaCyc:L-serine biosynthesis I
Organism: an organism or community that the file does not name
3 reactions and 8 genes.

1. O-phospho-L-serine phosphohydrolase, EC 3.1.3.3
   H2O, water + O-Phosphoserine => Orthophosphate + Serine  (chloroplast)
   Genes: LOC120015369 or lcl_NC_052238.1_prot_XP_038707580.1_2188

2. 3-Phospho-D-glycerate:NAD+ 2-oxidoreductase, EC 1.1.1.95
   NAD+ + 3-Phosphoglycerate <=> NADH + H+, proton + 3-Phosphohydroxypyruvate  (chloroplast)
   Genes: LOC120009578 or LOC120014935 or lcl_NC_052233.1_prot_XP_038723001.1_313 or lcl_NC_052238.1_prot_XP_038707319.1_2004

3. 3-Phosphoserine:2-oxoglutarate aminotransferase, EC 2.6.1.52
   alpha-Ketoglutarate, 2-Oxoglutarate + O-Phosphoserine <=> Glutamate + 3-Phosphohydroxypyruvate  (chloroplast)
   Genes: LOC120013336 or lcl_NC_052245.1_prot_XP_038722328.1_41